One subsystem of iGD1348_working (diCenzo-GC/ViNE_Reconstruction), a genome-scale metabolic model of an organism or community that the file does not name: 13 reactions and 24 genes.
The model file names no subsystems; reactions are grouped by the subsystem or pathway that their identifiers have in BiGG, VMH, KEGG or MetaCyc, so a group may be only a fragment of its pathway.

- ATP + L-Aspartate + Citrulline <=> PPi + AMP + H+ + L-Argininosuccinate in the cytosol. Argininosuccinate synthase (EC 6.3.4.5), encoded by smc03826. PROTEIN_ASSOCIATION:ArgG;KEGG_RID:R01954;PROTEIN_CLASS:6.3.4.5;SUPPORT_LEVEL:Experimental;REFERENCES:Kerppola and Kahn 1988b; diCenzo et al 2018a
- L-Argininosuccinate <=> L-Arginine + Fumarate in the cytosol. Argininosuccinate lyase (EC 4.3.2.1), encoded by smc00725 or smb21094. PROTEIN_ASSOCIATION:(ArgH1 or ArgH2);KEGG_RID:R01086;PROTEIN_CLASS:4.3.2.1;SUPPORT_LEVEL:Experimental;REFERENCES:diCenzo and Finan 2015; diCenzo et al 2018a
- H2O + ATP + L-Aspartate + L-Glutamine <=> PPi + AMP + L-Glutamate + H+ + L-Asparagine in the cytosol. Asparagine synthase (EC 6.3.5.4), encoded by smb20652. PROTEIN_ASSOCIATION:(AsnB);KEGG_RID:R00578;PROTEIN_CLASS:6.3.5.4;SUPPORT_LEVEL:Predicted;REFERENCES:;A strain lacking pSymA and pSymB (diCenzo et al 2014), and thus the asnB gene, is not an asparagine auxotroph, indicating either another enzyme encoded by the chromosome that catalyzes this reaction, or asparagine is synthesized by a different pathway in S. meliloti.
- ATP + NH3 + L-Glutamate => ADP + Phosphate + L-Glutamine + H+ in the cytosol. Glutamine synthetase (EC 6.3.1.2), encoded by smc00948 or smb20745. PROTEIN_ASSOCIATION:(GlnA or GlnII);KEGG_RID:R00253;PROTEIN_CLASS:6.3.1.2;SUPPORT_LEVEL:Experimental;REFERENCES:De Bruijn et al 1989; diCenzo et al 2018a
- NADP + 2 L-Glutamate <=> NADPH + 2-Oxoglutarate + L-Glutamine + H+ in the cytosol. Glutamate synthase (NADPH) (GOGAT) (EC 1.4.1.13), encoded by smc04026 and smc04028. PROTEIN_ASSOCIATION:(GltD and GltB);KEGG_RID:R00114;PROTEIN_CLASS:1.4.1.13;SUPPORT_LEVEL:Experimental;REFERENCES:Lewis et al 1990; diCenzo et al 2018a
- H2O + NAD + L-Glutamate <=> NADH + NH3 + 2-Oxoglutarate + H+ in the cytosol. L-glutamate dehydrogenase (EC 1.4.1.2, 1.4.1.3, 1.4.1.4), encoded by smc04085 or sma0228. PROTEIN_ASSOCIATION:(Smc04085 or GdhA);KEGG_RID:R00243;PROTEIN_CLASS:1.4.1.4;SUPPORT_LEVEL:Predicted;REFERENCES:
- 2-Oxoglutarate + GABA <=> L-Glutamate + 4-Oxobutanoate in the cytosol. 4 Aminobutanoate -- oxoglutarate aminotransferase (EC 2.6.1.19), encoded by smb21186. PROTEIN_ASSOCIATION:GabT;KEGG_RID:R01648;PROTEIN_CLASS:2.6.1.19;SUPPORT_LEVEL:Experimental;REFERENCES:Trottier 2008;As a mutation of gabT does not result in the inability to catabolize GABA, the reaction rxn01204b was added to bypass this reaction as in R. leguminosarum (Prell et al 2009)
- L-Glutamine + D-fructose-6-phosphate <=> L-Glutamate + D-Glucosamine phosphate in the cytosol. Glucosamine--fructose-6-phosphate aminotransferase (EC 2.6.1.16), encoded by smc00231 or sma0878. PROTEIN_ASSOCIATION:(GlmS or NodM);KEGG_RID:R00768;PROTEIN_CLASS:2.6.1.16;SUPPORT_LEVEL:Experimental;REFERENCES:Baev et al 1991; diCenzo et al 2018a;In Tn-seq data (diCenzo et al 2018a), glmS was only essential in the absence of pSymA and pSymB.  This is consistent with GlmS having the annotated function and with a second copy encoded on pSymA or pSymB, which is presumably NodM as this protein has been experimentally shown to have this function.
- Pyruvate + GABA <=> L-Alanine + 4-Oxobutanoate in the cytosol. 4 Aminobutanoate -- pyruvate aminotransferase (EC 2.6.1.19), encoded by smc04388 or smc01534. PROTEIN_ASSOCIATION:(OpaA or OpaB);KEGG_RID:R10178;PROTEIN_CLASS:2.6.1.96;SUPPORT_LEVEL:Predicted;REFERENCES:;The OpaA and OpaB proteins were identified based on homology to the proteins of Rhizobium leguminosarum.
- H2O + NAD + L-Alanine <=> NADH + NH3 + Pyruvate + H+ in the cytosol. Alanine dehydrogenase (EC 1.4.1.1), encoded by smc01169. PROTEIN_ASSOCIATION:(Ald);KEGG_RID:R00396;PROTEIN_CLASS:1.4.1.1;SUPPORT_LEVEL:Predicted;REFERENCES:;Mutation of ald did not appear to result in alanine auxotrophy in Tn-seq data (diCenzo et al 2018a).  This suggests that either an alternate alanine dehydrogenase exists, or L-alanine is produce through an alternate route.  Therefore, Unknowns have been included with this reaction, and an alternate pathway through D-alanine has also been added (see rxns rnx00849 and rxn00283).
- L-Alanine + Glyoxalate <=> Pyruvate + Glycine in the cytosol. L-Alanine:glyoxylate aminotransferase (EC 2.6.1.44), encoded by sma1495. PROTEIN_ASSOCIATION:Sma1495;KEGG_RID:R00369;PROTEIN_CLASS:2.6.1.44;SUPPORT_LEVEL:Predicted;REFERENCES:;Included for removal of glycine buildup by rxn00692, but is unlikely to be essential in real cells due to other fates of the glycine, such as export.
- H2O + NADP + 4-Oxobutanoate => NADPH + Succinate + 2 H+ in the cytosol. Succinate semialdehyde dehydrogenase (EC 1.2.1.16, 1.2.1.79), encoded by sma0260 or smb21185 or sma0805 or smc02780 or smb20424 or sma1848. PROTEIN_ASSOCIATION:(GabD3 or GabD2 or GabD4 or GabD1 or Smb20424 or GabD5);KEGG_RID:R00714;PROTEIN_CLASS:1.2.1.16;SUPPORT_LEVEL:Predicted;REFERENCES:
- H2O + L-Glutamine => NH3 + L-Glutamate in the cytosol. L-Glutamine amidohydrolase (EC 3.5.1.2, 3.5.1.38, 6.3.5.4), encoded by smc00486. PROTEIN_ASSOCIATION:GlsA;KEGG_RID:R00256;PROTEIN_CLASS:6.3.5.5;SUPPORT_LEVEL:Predicted;REFERENCES:

Genes: smc03826, smc00725, smb21094, smb20652, smc00948, smb20745, smc04026, smc04028, smc01169, smc00231, sma0878, sma1495, smc00486, smc04085, sma0228, smb21186, smc04388, smc01534, sma0260, smb21185, sma0805, smc02780, smb20424, sma1848

Subsystem: Alanine, aspartate and glutamate metabolism